Purine synthesis in an organism or community that the file does not name
Subsystem of eciCHO3595_unblocked (LewisLabUCSD/iCHO3K), a genome-scale metabolic model of an organism or community that the file does not name. It holds 3 reactions and 1 gene.
The model file names no subsystems; reactions are grouped by the subsystem or pathway that their identifiers have in BiGG, VMH, KEGG or MetaCyc, so a group may be only a fragment of its pathway.

1. adenosine kinase
   adenosine + gtp c10h12n5o14p3 → amp c10h12n5o7p + H+ + gdp c10h12n5o11p2  (cytosol)

2. adenosine kinase
   adenosine + dgtp c10h12n5o13p3 → amp c10h12n5o7p + H+ + dgdp c10h12n5o10p2  (cytosol)

3. phosphoribosylaminoimidazolesuccinocarboxamide synthase
   l-aspartate(1-) + atp c10h12n5o13p3 + 5-amino-1-(5-phospho-d-ribosyl)imidazole-4-carboxylate ⇌ H+ + phosphate + adp c10h12n5o10p2 + (s)-2-[5-amino-1-(5-phospho-d-ribosyl)imidazole-4-carboxamido]succinate  (cytosol)
   Genes: G_100758991